norspermidine biosynthesis in an organism or community that the file does not name
Subsystem of BL7 (wtscott31/megasphaera-mjr8396c-gem), a genome-scale metabolic model of an organism or community that the file does not name. It holds 3 reactions and 3 genes.

1. ATP:L-aspartate 4-phosphotransferase (rxn00337_c0), EC 2.7.2.4
   ATP + L-Aspartate ⇌ ADP + 4-Phospho-L-aspartate  (cytosol)
   Genes: APHX01000008_1_30

2. L-Aspartate-4-semialdehyde:NADP+ oxidoreductase (phosphorylating) (rxn01643_c0), EC 1.2.1.11
   Phosphate + NADP + L-Aspartate4-semialdehyde ⇌ H+ + NADPH + 4-Phospho-L-aspartate  (cytosol)
   Genes: APHX01000022_1_37

3. L-2,4-diaminobutyrate:2-oxoglutarate 4-aminotransferase (rxn04786_c0), EC 2.6.1.76
   L-Glutamate + L-Aspartate4-semialdehyde ⇌ 2-Oxoglutarate + L-2,4-Diaminobutyrate  (cytosol)
   Genes: APHX01000042_1_31

Genes: APHX01000008_1_30, APHX01000022_1_37, APHX01000042_1_31